One subsystem of 418136.12 (emmamglass/PATHGENN), a genome-scale metabolic model of Francisella tularensis subsp. tularensis WY96-3418: 3 reactions and 5 genes.
The model file names no subsystems; reactions are grouped by the subsystem or pathway that their identifiers have in BiGG, VMH, KEGG or MetaCyc, so a group may be only a fragment of its pathway.
The model names genes by KEGG entries, such as ftn:FTN_0127. These are probably homologs, not this organism's own genes.

1. glutarate-semialdehyde:NAD+ oxidoreductase, EC 1.2.1.20
   5-Oxopentanoate + H2O + NAD ⇌ Glutarate + NADH + 2 H+  (cytosol)
   Genes: ftn:FTN_0127 or fcn:FN3523_0112 or ftq:RO31_2086

2. Lysine Decarboxylase, EC 4.1.1.18
   L-Lysine + H+ → Cadaverine + CO2  (cytosol)
   Genes: ftu:FTT_0406

3. L-Lysine 2,3-aminomutase, EC 5.4.3.2
   L-Lysine ⇌ L-beta-Lysine  (cytosol)
   Genes: pbs:Plabr_0677

Genes: ftn:FTN_0127, fcn:FN3523_0112, ftq:RO31_2086, ftu:FTT_0406, pbs:Plabr_0677

Subsystem: Lysine degradation